A KEGG organism pathway
Organism: Buchnera aphidicola JF98 (Acyrthosiphon pisum) (Prokaryotes > Bacteria > Enterobacteria > Buchnera)
Derived from the reference map by orthology, which does not show that the pathway is active here.

Reactions:
  Enzyme N6-(dihydrolipoyl)lysine => Enzyme N6-(lipoyl)lysine. Enzyme N6-(dihydrolipoyl)lysine + NAD+ <=> Enzyme N6-(lipoyl)lysine + NADH + H+ (R07618, EC 1.8.1.4). Catalysed by dihydrolipoyl dehydrogenase: CWU_01325.
  Propanoate <=> Propanoyl phosphate. ATP + Propanoate <=> ADP + Propanoyl phosphate (R01353, EC 2.7.2.1). Catalysed by acetate kinase: CWU_01135.

The pathway described above: Propanoate metabolism - Buchnera aphidicola JF98 (Acyrthosiphon pisum)
KEGG pathway baw00640
Class: Metabolism > Carbohydrate metabolism
